One subsystem of BY (cumbof/muODE), a genome-scale metabolic model of an organism or community that the file does not name: 7 reactions and 4 genes.

1. (R)-Methylmalonyl-CoA CoA-carbonylmutase, EC 5.4.99.2
   L-methylmalonyl-CoA ⇌ Succinyl-CoA  (cytosol)
   Genes: CM170637_1_5002

2. Propanoyl-CoA:carbon-dioxide ligase (ADP-forming), EC 6.4.1.3
   ATP + H2CO3 + Propionyl-CoA → Phosphate + H+ + ADP + D-methylmalonyl-CoA  (cytosol)
   Genes: CM170637_1_2617 or CM170637_1_3152

3. Methylmalonyl-CoA epimerase, EC 5.1.99.1
   L-methylmalonyl-CoA ⇌ D-methylmalonyl-CoA  (cytosol)

4. Acetyl-CoA carbon-dioxide ligase, EC 2.1.3.15
   Acetyl-CoA + carboxybiotin → Malonyl-CoA + BIOT  (cytosol)
   Genes: CM170637_1_3150

5. butanoyl-CoA:carbon-dioxide ligase (ADP-forming), EC 6.4.1.3
   4 H+ + ATP + H2CO3 + Butyryl-CoA → Phosphate + ADP + Ethylmalonyl-CoA  (cytosol)
   Genes: CM170637_1_2617 or CM170637_1_3152

6. biotin-carboxyl-carrier-protein:carbon-dioxide ligase (ADP-forming), EC 6.3.4.14
   ATP + H2CO3 + Holo-[carboxylase] → Phosphate + H+ + ADP + Carboxybiotin-carboxyl-carrier protein  (cytosol)
   Genes: CM170637_1_3150

7. Acetyl-CoA:carbon-dioxide ligase (ADP-forming), EC 2.1.3.15
   Acetyl-CoA + Carboxybiotin-carboxyl-carrier protein → Malonyl-CoA + Holo-[carboxylase]  (cytosol)
   Genes: CM170637_1_3150

Genes: CM170637_1_5002, CM170637_1_2617, CM170637_1_3152, CM170637_1_3150

Subsystem: 3-hydroxypropanoate cycle